Exchange and demand reactions in Parasutterella excrementihominis YIT 11859
Subsystem of EMBL GEMs Parasutterella excrementihominis YIT 11859, a genome-scale metabolic model of Parasutterella excrementihominis YIT 11859. It holds 121 reactions.

Boundary reactions, extracellular space, both ways: D-Glucose; H2O; H+; 2-Phosphoglycolate; L-Leucine; 4-Aminobenzoate; L-Alanine; Chloride; 5-Methylthio-D-ribose; L-Arabinose; L Arabinitol; 4-Aminobutanoate; Acetaldehyde; Acetate; Choline; Phosphate; Ammonium; Adenine; Agmatine; 2-Oxoglutarate; L-Malate; L-Asparagine; D-Alanine; L-Glutamine; Glycine; L-Serine; L-Threonine; L-Arginine; Allantoin; Cys-Gly; Fe3+; Ornithine; L-Aspartate; L-Phenylalanine; Potassium; L-Proline; Methanol; Butyrate (n-C4:0); Benzoate; Calcium; Choline sulfate; Magnesium; Mn2+; Co2+; Zinc; Succinate; Formate; Cold adapted KDO(2)-lipid (A); CO2; Core oligosaccharide lipid A; Cu2+; O2; L-Glutamate; Decanoate (n-C10:0); Dodecanoate (n-C12:0); Phosphoethanolamine KDO(2)-lipid (A); Hexadecanoate (n-C16:0); Hexadecenoate (n-C16:1); Octadecanoate (n-C18:0); Octadecenoate (n-C18:1); Tetradecanoate (n-C14:0); Ethanolamine; Ethanol; H2; Fe2+; Folate; Fumarate; D-Glucuronate; Glycolate; Glycerol; Guanine; Hydrogen sulfide; Protoheme; L-Histidine; Hypoxanthine; Hexanoate (n-C6:0); Indole 3 acetaldehyde; L-Isoleucine; Indole; Myo-Inositol; KDO(2)-lipid IV(A); KDO(2)-lipid (A); Hepta-acylated core oligosaccharide lipid A (E. coli); Hepta-acylated KDO(2)-lipid (A); L-Lactate; D-Malate; D-Mannose 1-phosphate; D-Mannose; L-Methionine; Molybdate; Methanesulfonate; Nitrite; Nitrate; Nitric oxide; Oxaloacetate; Undecaprenyl diphosphate galactose-rhamnose-mannose-abequose-acetyl; Octanoate (n-C8:0); Orotate; (R)-Pantothenate; Propionate (n-C3:0); L-Prolinylglycine; Putrescine; Pyridoxine; Pyruvate; Sulfate; L-Tryptophan; L-Valine; D-Ribose; Sulfur; D-tartrate; Thiamin; Thymine; Trimethylamine; Trimethylamine N-oxide; Toluene; Tetradecenoate (n-C14:1); Uracil; D-Xylose.

Boundary reactions, cytosol, leaves the system: 5'-deoxyribose; Bis-molybdopterin guanine dinucleotide; Lipoate (protein bound).